Nucleotide metabolism - Psychromicrobium lacuslunae
KEGG pathway ari01232
Organism: Psychromicrobium lacuslunae (Prokaryotes > Bacteria > Actinomycetota > Psychromicrobium)
The steps and any description are KEGG's general ones. This genome's genes are matched to them by orthology.
Class: Pathway map

Deoxyribonucleotide biosynthesis, ADP/GDP/CDP/UDP => dATP/dGTP/dCTP/dUTP (module M00053, complete in this genome):
(1) ADP => dADP. dADP + Thioredoxin disulfide + H2O <=> Thioredoxin + ADP (R02017, EC 1.17.4.1). Catalysed by ribonucleoside-diphosphate reductase alpha chain: UM93_05440; ribonucleoside-diphosphate reductase beta chain: UM93_05435.
(2) dADP <=> dATP. ATP + dADP <=> ADP + dATP (R01137, EC 2.7.4.6). Catalysed by nucleoside-diphosphate kinase: UM93_05695.
(3) New starting compound: GDP => dGDP. dGDP + Thioredoxin disulfide + H2O <=> GDP + Thioredoxin (R02019, EC 1.17.4.1). Catalysed by ribonucleoside-diphosphate reductase alpha chain: UM93_05440; ribonucleoside-diphosphate reductase beta chain: UM93_05435.
(4) dGDP <=> dGTP. ATP + dGDP <=> ADP + dGTP (R01857, EC 2.7.4.6). Catalysed by nucleoside-diphosphate kinase: UM93_05695.
(5) New starting compound: CDP => dCDP. dCDP + Thioredoxin disulfide + H2O <=> Thioredoxin + CDP (R02024, EC 1.17.4.1). Catalysed by ribonucleoside-diphosphate reductase alpha chain: UM93_05440; ribonucleoside-diphosphate reductase beta chain: UM93_05435.
(6) dCDP <=> dCTP. ATP + dCDP <=> ADP + dCTP (R02326, EC 2.7.4.6). Catalysed by nucleoside-diphosphate kinase: UM93_05695.
(7) New starting compound: UDP <=> dUDP. dUDP + Thioredoxin disulfide + H2O <=> Thioredoxin + UDP (R02018, EC 1.17.4.1). Catalysed by ribonucleoside-diphosphate reductase alpha chain: UM93_05440; ribonucleoside-diphosphate reductase beta chain: UM93_05435.
(8) dUDP <=> dUTP. ATP + dUDP <=> ADP + dUTP (R02331, EC 2.7.4.6). Catalysed by nucleoside-diphosphate kinase: UM93_05695.

Guanine ribonucleotide biosynthesis, IMP => GDP,GTP (module M00050, complete in this genome):
(1) IMP => Xanthosine 5'-phosphate. IMP + NAD+ + H2O <=> Xanthosine 5'-phosphate + NADH + H+ (R01130, EC 1.1.1.205). Catalysed by IMP dehydrogenase: UM93_09210, UM93_09215.
(2) Xanthosine 5'-phosphate => GMP. ATP + Xanthosine 5'-phosphate + Ammonia <=> AMP + Diphosphate + GMP (R01230, EC 6.3.5.2). Catalysed by GMP synthase (glutamine-hydrolysing): UM93_07875, guaA (UM93_09155), UM93_13980. Alternatively: ATP + Xanthosine 5'-phosphate + L-Glutamine + H2O <=> AMP + Diphosphate + GMP + L-Glutamate (R01231, EC 6.3.5.2). Catalysed by GMP synthase (glutamine-hydrolysing): UM93_07875, guaA, UM93_13980.
(3) GMP <=> GDP. ATP + GMP <=> ADP + GDP (R00332, EC 2.7.4.8). Catalysed by guanylate kinase: UM93_04745.
(4) GDP <=> GTP. ATP + GDP <=> ADP + GTP (R00330, EC 2.7.4.6). Catalysed by nucleoside-diphosphate kinase: UM93_05695.

Pyrimidine ribonucleotide biosynthesis, UMP => UDP/UTP,CDP/CTP (module M00052, complete in this genome):
(1) UMP <=> UDP. ATP + UMP <=> ADP + UDP (R00158, EC 2.7.4.22). Catalysed by uridylate kinase: pyrH (UM93_01290).
(2) UDP <=> UTP. ATP + UDP <=> ADP + UTP (R00156, EC 2.7.4.6). Catalysed by nucleoside-diphosphate kinase: UM93_05695.
(3) UTP => CTP. ATP + UTP + Ammonia <=> ADP + Orthophosphate + CTP (R00571, EC 6.3.4.2). Catalysed by CTP synthase: UM93_02285. Alternatively: ATP + UTP + L-Glutamine + H2O <=> ADP + Orthophosphate + CTP + L-Glutamate (R00573, EC 6.3.4.2). Catalysed by CTP synthase: UM93_02285.
(4) CTP <=> CDP. ATP + CDP <=> ADP + CTP (R00570, EC 2.7.4.6). Catalysed by nucleoside-diphosphate kinase: UM93_05695.

Adenine ribonucleotide biosynthesis, IMP => ADP,ATP (module M00049, complete in this genome):
(1) IMP => N6-(1,2-Dicarboxyethyl)-AMP. GTP + IMP + L-Aspartate <=> GDP + Orthophosphate + N6-(1,2-Dicarboxyethyl)-AMP (R01135, EC 6.3.4.4). Catalysed by adenylosuccinate synthase: UM93_15415.
(2) N6-(1,2-Dicarboxyethyl)-AMP => AMP. N6-(1,2-Dicarboxyethyl)-AMP <=> Fumarate + AMP (R01083, EC 4.3.2.2). Catalysed by adenylosuccinate lyase: UM93_12300.
(3) AMP <=> ADP. ATP + AMP <=> 2 ADP (R00127, EC 2.7.4.3). Catalysed by adenylate kinase: UM93_09580.
(4) ADP <=> ATP. ATP + NDP <=> ADP + Nucleoside triphosphate (R00331, EC 2.7.4.6). Catalysed by nucleoside-diphosphate kinase: UM93_05695.

Pyrimidine deoxyribonucleotide biosynthesis, UDP => dTTP (module M00938, partly present):
(1) UDP <=> dUDP. Reaction R02018 (UM93_05440, UM93_05435), as in step 7 of module M00053.
(2) dUDP <=> dUTP. Reaction R02331 (UM93_05695), as in step 8 of module M00053.
(3) dUTP => dUMP. Reaction R02100. No gene is listed for this step.
(4) dUMP => dTMP. dUMP + 5,10-Methylenetetrahydrofolate <=> Dihydrofolate + dTMP (R02101, EC 2.1.1.45). Catalysed by thymidylate synthase: UM93_10060.
(5) dTMP => dTDP. ATP + dTMP <=> ADP + dTDP (R02094, EC 2.7.4.9). Catalysed by dTMP kinase: UM93_15930.
(6) dTDP <=> dTTP. ATP + dTDP <=> ADP + dTTP (R02093, EC 2.7.4.6). Catalysed by nucleoside-diphosphate kinase: UM93_05695.

Adenine ribonucleotide degradation, AMP => Urate (module M00958, partly present):
(1) AMP => IMP. Reaction R00181. No gene is listed for this step.
(2) IMP => Inosine. IMP + H2O <=> Inosine + Orthophosphate (R01126, EC 3.1.3.5). Catalysed by 5'-nucleotidase: UM93_12325; 5'-nucleotidase: UM93_15375.
(3) From the substrate of step 1: AMP => Adenosine. AMP + H2O <=> Adenosine + Orthophosphate (R00183, EC 3.1.3.5). Catalysed by 5'-nucleotidase: UM93_12325; 5'-nucleotidase: UM93_15375.
(4) Adenosine => Inosine. Adenosine + H2O <=> Inosine + Ammonia (R01560, EC 3.5.4.4). Catalysed by adenosine deaminase: UM93_00355; purine-nucleoside/S-methyl-5'-thioadenosine phosphorylase / adenosine deaminase: UM93_02885.
(5) Inosine <=> Hypoxanthine. Inosine + Orthophosphate <=> Hypoxanthine + alpha-D-Ribose 1-phosphate (R01863, EC 2.4.2.1). Catalysed by purine-nucleoside phosphorylase: UM93_00825; purine-nucleoside phosphorylase: UM93_11560; purine-nucleoside/S-methyl-5'-thioadenosine phosphorylase / adenosine deaminase: UM93_02885.
(6) Hypoxanthine => Xanthine. Reaction R01768 or R01769. No gene is listed for this step.
(7) Xanthine => Urate. Reaction R02103 or R02107. No gene is listed for this step.

Guanine ribonucleotide degradation, GMP => Urate (module M00959, partly present):
(1) GMP => Guanosine. GMP + H2O <=> Guanosine + Orthophosphate (R01227, EC 3.1.3.5). Catalysed by 5'-nucleotidase: UM93_12325; 5'-nucleotidase: UM93_15375.
(2) Guanosine <=> Guanine. Guanosine + Orthophosphate <=> Guanine + alpha-D-Ribose 1-phosphate (R02147, EC 2.4.2.1). Catalysed by purine-nucleoside phosphorylase: UM93_00825; purine-nucleoside phosphorylase: UM93_11560; purine-nucleoside/S-methyl-5'-thioadenosine phosphorylase / adenosine deaminase: UM93_02885.
(3) Guanine => Xanthine. Reaction R01676. No gene is listed for this step.
(4) Xanthine => Urate. Reaction R02103 or R02107. No gene is listed for this step.

Further reactions:
  Adenine <=> AMP. AMP + Diphosphate <=> Adenine + 5-Phospho-alpha-D-ribose 1-diphosphate (R00190, EC 2.4.2.7). Catalysed by adenine phosphoribosyltransferase: UM93_02180.
  Hypoxanthine => IMP. IMP + Diphosphate <=> Hypoxanthine + 5-Phospho-alpha-D-ribose 1-diphosphate (R01132, EC 2.4.2.8). Catalysed by hypoxanthine phosphoribosyltransferase: UM93_14180.
  GMP => IMP. IMP + Ammonia + NADP+ <=> GMP + NADPH + H+ (R01134, EC 1.7.1.7). Catalysed by GMP reductase: UM93_07345.
  dGTP => Deoxyguanosine. dGTP + H2O <=> Deoxyguanosine + Triphosphate (R01856, EC 3.1.5.1). Catalysed by dGTPase: UM93_01125.
  dGMP => Deoxyguanosine. dGMP + H2O <=> Deoxyguanosine + Orthophosphate (R01968, EC 3.1.3.5). Catalysed by 5'-nucleotidase: UM93_12325; 5'-nucleotidase: UM93_15375.
  Deoxyguanosine <=> Guanine. Deoxyguanosine + Orthophosphate <=> Guanine + 2-Deoxy-D-ribose 1-phosphate (R01969, EC 2.4.2.1). Catalysed by purine-nucleoside phosphorylase: UM93_00825; purine-nucleoside phosphorylase: UM93_11560.
  Guanine => GMP. GMP + Diphosphate <=> Guanine + 5-Phospho-alpha-D-ribose 1-diphosphate (R01229, EC 2.4.2.8). Catalysed by hypoxanthine phosphoribosyltransferase: UM93_14180.
  dGMP <=> dGDP. ATP + dGMP <=> ADP + dGDP (R02090, EC 2.7.4.8). Catalysed by guanylate kinase: UM93_04745.
  Uracil => UMP. UMP + Diphosphate <=> Uracil + 5-Phospho-alpha-D-ribose 1-diphosphate (R00966, EC 2.4.2.9). Catalysed by uracil phosphoribosyltransferase: UM93_12640; pyrimidine operon attenuation protein / uracil phosphoribosyltransferase: UM93_04695.
  UMP => Uridine. UMP + H2O <=> Uridine + Orthophosphate (R00963, EC 3.1.3.5). Catalysed by 5'-nucleotidase: UM93_12325; 5'-nucleotidase: UM93_15375.
  Uridine => UMP. ATP + Uridine <=> ADP + UMP (R00964, EC 2.7.1.48). Catalysed by uridine kinase: UM93_11955.
  Uridine => UMP. GTP + Uridine <=> GDP + UMP (R00968, EC 2.7.1.48). Catalysed by uridine kinase: UM93_11955.
  CMP => Cytidine. CMP + H2O <=> Cytidine + Orthophosphate (R00511, EC 3.1.3.5). Catalysed by 5'-nucleotidase: UM93_12325; 5'-nucleotidase: UM93_15375.
  Cytidine => CMP. ATP + Cytidine <=> ADP + CMP (R00513, EC 2.7.1.48). Catalysed by uridine kinase: UM93_11955.
  CMP <=> CDP. ATP + CMP <=> ADP + CDP (R00512, EC 2.7.4.25). Catalysed by CMP/dCMP kinase: UM93_02465.
  Cytidine => CMP. GTP + Cytidine <=> GDP + CMP (R00517, EC 2.7.1.48). Catalysed by uridine kinase: UM93_11955.
  Cytidine => Uridine. Cytidine + H2O <=> Uridine + Ammonia (R01878, EC 3.5.4.5). Catalysed by cytidine deaminase: UM93_00330.
  dUMP => dUDP. ATP + dUMP <=> ADP + dUDP (R02098, EC 2.7.4.9). Catalysed by dTMP kinase: UM93_15930.
  dUMP => Deoxyuridine. dUMP + H2O <=> Deoxyuridine + Orthophosphate (R02102, EC 3.1.3.5). Catalysed by 5'-nucleotidase: UM93_12325; 5'-nucleotidase: UM93_15375.
  dCMP => Deoxycytidine. dCMP + H2O <=> Deoxycytidine + Orthophosphate (R01664, EC 3.1.3.5). Catalysed by 5'-nucleotidase: UM93_12325; 5'-nucleotidase: UM93_15375.
  dCMP <=> dCDP. ATP + dCMP <=> ADP + dCDP (R01665, EC 2.7.4.25). Catalysed by CMP/dCMP kinase: UM93_02465.
  Deoxycytidine => Deoxyuridine. Deoxycytidine + H2O <=> Deoxyuridine + Ammonia (R02485, EC 3.5.4.5). Catalysed by cytidine deaminase: UM93_00330.
  dCTP => dUTP. dCTP + H2O <=> dUTP + Ammonia (R02325, EC 3.5.4.13). Catalysed by dCTP deaminase: UM93_11905.
  dTMP => Thymidine. dTMP + H2O <=> Thymidine + Orthophosphate (R01569, EC 3.1.3.5). Catalysed by 5'-nucleotidase: UM93_12325; 5'-nucleotidase: UM93_15375.
  Thymidine <=> Thymine. Thymidine + Orthophosphate <=> Thymine + 2-Deoxy-D-ribose 1-phosphate (R01570, EC 2.4.2.4). Catalysed by thymidine phosphorylase: UM93_00335.
  dTTP => dTMP. dTTP + H2O <=> dTMP + Diphosphate (R11323, EC 3.6.1.-). Catalysed by nucleoside triphosphate pyrophosphatase: UM93_00860.
  Inosine => Hypoxanthine. Inosine + H2O <=> Hypoxanthine + D-Ribose (R01770, EC 3.2.2.1). Catalysed by purine nucleosidase: UM93_10245.
  Adenosine => Adenine. Adenosine + H2O <=> Adenine + D-Ribose (R01245, EC 3.2.2.1). Catalysed by purine nucleosidase: UM93_10245.
  Adenosine <=> Adenine. Adenosine + Orthophosphate <=> Adenine + alpha-D-Ribose 1-phosphate (R01561, EC 2.4.2.1). Catalysed by purine-nucleoside phosphorylase: UM93_00825; purine-nucleoside phosphorylase: UM93_11560; purine-nucleoside/S-methyl-5'-thioadenosine phosphorylase / adenosine deaminase: UM93_02885.
  Xanthine => Xanthosine 5'-phosphate. Xanthosine 5'-phosphate + Diphosphate <=> Xanthine + 5-Phospho-alpha-D-ribose 1-diphosphate (R02142, EC 2.4.2.8). Catalysed by hypoxanthine phosphoribosyltransferase: UM93_14180.
  Xanthosine 5'-phosphate => Xanthosine. Xanthosine 5'-phosphate + H2O <=> Xanthosine + Orthophosphate (R02719, EC 3.1.3.5). Catalysed by 5'-nucleotidase: UM93_12325; 5'-nucleotidase: UM93_15375.
  Xanthosine => Xanthine. Xanthosine + H2O <=> Xanthine + D-Ribose (R02143, EC 3.2.2.1). Catalysed by purine nucleosidase: UM93_10245.
  Xanthosine <=> Xanthine. Xanthosine + Orthophosphate <=> Xanthine + alpha-D-Ribose 1-phosphate (R02297, EC 2.4.2.1). Catalysed by purine-nucleoside phosphorylase: UM93_00825; purine-nucleoside phosphorylase: UM93_11560.
  UTP => UMP. UTP + H2O <=> UMP + Diphosphate (R00662, EC 3.6.1.-). Catalysed by nucleoside triphosphate pyrophosphatase: UM93_00860.
  CTP => CMP. CTP + H2O <=> CMP + Diphosphate (R00515, EC 3.6.1.-). Catalysed by nucleoside triphosphate pyrophosphatase: UM93_00860.
  Guanosine => Guanine. Guanosine + H2O <=> Guanine + D-Ribose (R01677, EC 3.2.2.1). Catalysed by purine nucleosidase: UM93_10245.
  XTP => Xanthosine 5'-phosphate. XTP + H2O <=> Xanthosine 5'-phosphate + Diphosphate (R02720, EC 3.6.1.66). Catalysed by XTP/dITP diphosphohydrolase: UM93_07005.
  dIDP <=> dITP. ATP + dIDP <=> ADP + dITP (R03530, EC 2.7.4.6). Catalysed by nucleoside-diphosphate kinase: UM93_05695.
  dITP => 2'-Deoxyinosine 5'-phosphate. dITP + H2O <=> 2'-Deoxyinosine 5'-phosphate + Diphosphate (R03531, EC 3.6.1.66). Catalysed by XTP/dITP diphosphohydrolase: UM93_07005.
  2'-Deoxyinosine 5'-phosphate => Deoxyinosine. 2'-Deoxyinosine 5'-phosphate + H2O <=> Deoxyinosine + Orthophosphate (R12958, EC 3.1.3.5). Catalysed by 5'-nucleotidase: UM93_12325; 5'-nucleotidase: UM93_15375.
  Deoxyinosine <=> Hypoxanthine. Deoxyinosine + Orthophosphate <=> Hypoxanthine + 2-Deoxy-D-ribose 1-phosphate (R02748, EC 2.4.2.1). Catalysed by purine-nucleoside phosphorylase: UM93_00825; purine-nucleoside phosphorylase: UM93_11560.
  IDP <=> ITP. ATP + IDP <=> ADP + ITP (R00722, EC 2.7.4.6). Catalysed by nucleoside-diphosphate kinase: UM93_05695.
  dAMP <=> dADP. ATP + dAMP <=> ADP + dADP (R01547, EC 2.7.4.3). Catalysed by adenylate kinase: UM93_09580.
  dAMP => Deoxyadenosine. dAMP + H2O <=> Deoxyadenosine + Orthophosphate (R02088, EC 3.1.3.5). Catalysed by 5'-nucleotidase: UM93_12325; 5'-nucleotidase: UM93_15375.
  Deoxyadenosine => Deoxyinosine. Deoxyadenosine + H2O <=> Deoxyinosine + Ammonia (R02556, EC 3.5.4.4). Catalysed by adenosine deaminase: UM93_00355.
  Deoxyadenosine <=> Adenine. Deoxyadenosine + Orthophosphate <=> Adenine + 2-Deoxy-D-ribose 1-phosphate (R02557, EC 2.4.2.1). Catalysed by purine-nucleoside phosphorylase: UM93_00825; purine-nucleoside phosphorylase: UM93_11560.

Modules complete in this genome:
  Adenine ribonucleotide biosynthesis, IMP => ADP,ATP (M00049)
  Guanine ribonucleotide biosynthesis, IMP => GDP,GTP (M00050)
  Pyrimidine ribonucleotide biosynthesis, UMP => UDP/UTP,CDP/CTP (M00052)
  Deoxyribonucleotide biosynthesis, ADP/GDP/CDP/UDP => dATP/dGTP/dCTP/dUTP (M00053)
